One subsystem of 1392836.0 (lanl/friendlyNets), a genome-scale metabolic model of Lachnospiraceae bacterium TWA4: 3 reactions and 3 genes.
The model file names no subsystems; reactions are grouped by the subsystem or pathway that their identifiers have in BiGG, VMH, KEGG or MetaCyc, so a group may be only a fragment of its pathway.

1. ATP:D-fructose-1-phosphate 6-phosphotransferase, EC 2.7.1.56
   ATP + D-fructose-1-phosphate => ADP + H+ + D-fructose-1,6-bisphosphate  (cytosol)
   Genes: KIR02249.1

2. D-Fructose 1-phosphate D-glyceraldehyde-3-phosphate-lyase, EC 4.1.2.13
   D-fructose-1-phosphate <=> D-Glyceraldehyde + Glycerone-phosphate  (cytosol)
   Genes: KIR01957.1

3. D-Mannose 6-phosphate 1,6-phosphomutase, EC 5.4.2.8
   D-mannose-6-phosphate <=> D-Mannose1-phosphate  (cytosol)
   Genes: KIR02633.1

Subsystem: Fructose and mannose metabolism